One subsystem of 1496.17315.PATRIC.KEGGprot.bhi (csbl/cdifficile_diet_interactions), a genome-scale metabolic model of an organism or community that the file does not name: 17 reactions and 20 genes.
The model file names no subsystems; reactions are grouped by the subsystem or pathway that their identifiers have in BiGG, VMH, KEGG or MetaCyc, so a group may be only a fragment of its pathway.
Identifiers like cdf:CD630_07940 are KEGG genes, often of other species, which seem to stand in for this genome's matching genes.

1. Nad(+) Synthetase, EC 6.3.1.5, 6.3.5.1
   Deamido-NAD + ATP + NH3 => NAD + PPi + AMP + 2 H+  (cytosol)
   Genes: cdf:CD630_07940

2. Maleamate Amidohydrolase, EC 3.5.1.107
   Maleate + NH3 <=> Maleamate + H2O  (cytosol)
   Genes: hdf:AArcSl_1053

3. L-Aspartate Oxidase, EC 1.4.3.16
   O2 + L-Aspartate => Iminoaspartate + H2O2  (cytosol)
   Genes: cdf:CD630_23710

4. Quinolinate Synthase, EC 2.5.1.72
   Glycerone-phosphate + Iminoaspartate => 2 H2O + Phosphate + H+ + Quinolinate  (cytosol)
   Genes: cdf:CD630_23720

5. Deamino-NAD+ nucleotidohydrolase, EC 3.6.1.22, 3.6.1.9
   H2O + Deamido-NAD <=> AMP + 2 H+ + Nicotinate ribonucleotide  (cytosol)
   Genes: bhu:bhn_I2652

6. Nicotinate Phosphoribosyltransferase, EC 2.4.2.11
   PPi + Nicotinate ribonucleotide <=> PRPP + Niacin  (cytosol)
   Genes: cdf:CD630_35430 or aaxa:NCTC10138_01451

7. Nicotinamidase, EC 3.5.1.19, 3.5.1.4
   Nicotinamide + H2O <=> NH3 + Niacin  (cytosol)
   Genes: fia:NA23_04480

8. nicotinate:NADP+ 6-oxidoreductase (hydroxylating), EC 1.17.1.5
   H2O + NADP + Niacin <=> 6-Hydroxynicotinate + NADPH + H+  (cytosol)
   Genes: dor:Desor_1381

9. Nicotinate D-ribonucleoside:orthophosphate ribosyltransferase, EC 2.4.2.1
   Nicotinate D-ribonucleoside + Phosphate <=> H+ + Niacin + Ribose 1-phosphate  (cytosol)
   Genes: cdc:CD196_1084 or ols:Olsu_1422

10. N-Ribosylnicotinamide:orthophosphate ribosyltransferase, EC 2.4.2.1
   Phosphate + N-Ribosylnicotinamide <=> H+ + Nicotinamide + Ribose 1-phosphate  (cytosol)
   Genes: cdc:CD196_1084 or ols:Olsu_1422

11. Nicotinate D-ribonucleotide phosphohydrolase, EC 3.1.3.5
   H2O + Nicotinate ribonucleotide => Nicotinate D-ribonucleoside + Phosphate  (cytosol)
   Genes: csh:Closa_3590 or orm:HTY61_18995 or caqu:CAQU_08040 or cdf:CD630_25370 or paeh:H70357_07035

12. Nicotinamide-D-ribonucleotide amidohydrolase, EC 3.5.1.42
   H2O + Nicotinamide ribonucleotide <=> NH3 + Nicotinate ribonucleotide  (cytosol)
   Genes: cdf:CD630_14090

13. NAD diphosphatase, EC 3.6.1.22, 3.6.1.9
   H2O + NAD => AMP + 2 H+ + Nicotinamide ribonucleotide  (cytosol)
   Genes: bhu:bhn_I2652

14. ATP:N-ribosylnicotinamide 5'-phosphotransferase, EC 2.7.1.22
   N-Ribosylnicotinamide + ATP <=> Nicotinamide ribonucleotide + ADP + H+  (cytosol)
   Genes: smf:Smon_0517

15. Nicotinamide ribonucleotide phosphohydrolase, EC 3.1.3.5
   H2O + Nicotinamide ribonucleotide <=> Phosphate + N-Ribosylnicotinamide  (cytosol)
   Genes: csh:Closa_3590 or orm:HTY61_18995 or caqu:CAQU_08040 or cdf:CD630_25370 or paeh:H70357_07035

16. N-ribosylnicotinamide ribohydrolase, EC 3.2.2.-, 3.2.2.1
   H2O + N-Ribosylnicotinamide => beta-D-Ribofuranose + H+ + Nicotinamide  (cytosol)
   Genes: cdc:CD196_1605

17. Rxnbwi-19.X, EC 2.7.1.23
   ATP + NAD <=> NADP + ADP + H+  (cytosol)
   Genes: cdf:CD630_10490

Subsystem: Nicotinate and nicotinamide metabolism